A KEGG organism pathway
Organism: Glaesserella parasuis ZJ0906 (Prokaryotes > Bacteria > other Gammaproteobacteria > Glaesserella)
The steps and any description are KEGG's general ones. This genome's genes are matched to them by orthology.

## Reactions
Phenylpyruvate <=> L-Phenylalanine. L-Phenylalanine + 2-Oxoglutarate <=> Phenylpyruvate + L-Glutamate (R00694, EC 2.6.1.1, 2.6.1.9). Catalysed by aspartate aminotransferase: K756_04415; histidinol-phosphate aminotransferase: K756_04775.

## Compounds on the reference map, across all species
Pyruvate; Acetyl-CoA; Succinate; L-Phenylalanine; L-Tyrosine; Acetaldehyde; Succinyl-CoA; Fumarate; Phenylpyruvate; trans-Cinnamate; Benzoyl-CoA; Phenylacetyl-CoA; 2-Hydroxy-2,4-pentadienoate; Phenylacetaldehyde; 4-Hydroxyphenylacetate; 3-(2-Hydroxyphenyl)propanoate; trans-2-Hydroxycinnamate; alpha-Oxo-benzeneacetic acid; 3-Oxoadipyl-CoA; D-Phenylalanine; 2-Phenylacetamide; 2-Hydroxy-3-phenylpropenoate; N-Acetyl-L-phenylalanine; 4-Hydroxy-2-oxopentanoate; 3-(2,3-Dihydroxyphenyl)propanoate; Phenylacetylglutamine; 2-Hydroxy-6-oxonona-2,4-diene-1,9-dioate; Phenethylamine; 3-Hydroxyphenylacetate; Phenylacetylglycine; Phenyllactate; Phenylpropanoate; 2-Hydroxyphenylacetate; Phenylethyl alcohol; 2,6-Dihydroxyphenylacetate; Phenylacetic acid; 3-(3-Hydroxyphenyl)propanoic acid; cis-3-(Carboxy-ethyl)-3,5-cyclo-hexadiene-1,2-diol; trans-3-Hydroxycinnamate; cis-3-(3-Carboxyethenyl)-3,5-cyclohexadiene-1,2-diol; trans-2,3-Dihydroxycinnamate; 2-Hydroxy-6-ketononatrienedioate; 5-Carboxy-2-pentenoyl-CoA; (3S)-3-Hydroxyadipyl-CoA; Phenylglyoxylyl-CoA; 3-Oxo-5,6-dehydrosuberyl-CoA; 3-Oxo-5,6-dehydrosuberyl-CoA semialdehyde; 2-Oxepin-2(3H)-ylideneacetyl-CoA; 2-(1,2-Epoxy-1,2-dihydrophenyl)acetyl-CoA

This pathway is Phenylalanine metabolism - Glaesserella parasuis ZJ0906.
KEGG pathway hpaz00360
Class: Metabolism > Amino acid metabolism

## Related pathways
Glycolysis / Gluconeogenesis; Citrate cycle (TCA cycle); Tyrosine metabolism; Benzoate degradation; Phenylalanine, tyrosine and tryptophan biosynthesis
